Sesquiterpenoid and triterpenoid biosynthesis in Bacillus clausii (strain KSM-K16)
Subsystem of Path2Models BMID000000140784, a genome-scale metabolic model of Bacillus clausii (strain KSM-K16). It holds 1 reaction.
The model assigns no subsystems; reactions are grouped by the KEGG pathway of their KEGG reaction, so a group may be only a fragment of its pathway. Arrows are two-way because the pipeline did not curate directions.

1. 2-trans,6-trans-farnesol:NADP+ 1-oxidoreductase (MNXR7098_i), EC 1.1.1.216
   H(+) + (2E,6E)-farnesal + NADPH <-> (2E,6E)-farnesol + NADP(+)  (intracellular)